One subsystem of Model Exported from COBRA Toolbox (emilpaulitz/PCM), a genome-scale metabolic model of an organism or community that the file does not name: 21 reactions and 5 genes.

reaction | equation | compartment | EC | gene rule | PMID
2-Formamido-5-phospo-ribosyl acetamide cyclo-ligase | Adenosine 5-triphosphate + 5-phosphoribosyl-N-formyl glycineamidine + 2.39292 prot_G00698 => Adenosine 5-diphosphate + Orthophosphate + H+, proton + 5-Aminoimidazole ribonucleotide | chloroplast | 6.3.3.1 | ATTsu_0_3G50670 | -
thiamin diphosphate phosphohydrolase (reversible) | Orthophosphate + H+, proton + Thiamin monophosphate + 0.447799 prot_standard => H2O, water + ThPP, Thiamine pyrophosphate | chloroplast | 3.6.1.15 | - | -
thiamin diphosphate phosphohydrolase | H2O, water + ThPP, Thiamine pyrophosphate + 0.447799 prot_standard => Orthophosphate + H+, proton + Thiamin monophosphate | chloroplast | 3.6.1.15 | - | -
2-methyl-4-amino-5-hydroxymethylpyrimidine-diphosphate:4-methyl-5-(2-phosphoethyl)-thiazole 2-methyl-4-aminopyridine-5-methenyltransferase | H+, proton + 4-Methyl-5-(2-phosphooxyethyl)thiazole + 4-Amino-5-hydroxymethyl-2-methylpyrimidine diphosphate + 3.98039 prot_Q5M731 => Diphosphate, Pyrophosphate + Thiamin monophosphate | chloroplast | 2.5.1.3 | At1g22940 | -
2-methyl-4-amino-5-hydroxymethylpyrimidine-diphosphate:2-(2-carboxy-4-methylthiazol-5-yl)ethyl phosphate 2-methyl-4-aminopyrimidine-5-methenyltransferase (reversible) | Diphosphate, Pyrophosphate + H+, proton + Thiamin monophosphate + CO2, carbon dioxide + 3.98039 prot_Q5M731 => 4-Amino-5-hydroxymethyl-2-methylpyrimidine diphosphate + 2-(2-Carboxy-4-methylthiazol-5-yl)ethyl phosphate | chloroplast | 2.5.1.3 | At1g22940 | -
2-methyl-4-amino-5-hydroxymethylpyrimidine-diphosphate:2-(2-carboxy-4-methylthiazol-5-yl)ethyl phosphate 2-methyl-4-aminopyrimidine-5-methenyltransferase | 4-Amino-5-hydroxymethyl-2-methylpyrimidine diphosphate + 2-(2-Carboxy-4-methylthiazol-5-yl)ethyl phosphate + 3.98039 prot_Q5M731 => Diphosphate, Pyrophosphate + H+, proton + Thiamin monophosphate + CO2, carbon dioxide | chloroplast | 2.5.1.3 | At1g22940 | -
ATP:4-amino-5-hydroxymethyl-2-methylpyrimidine 5-phosphotransferase | Adenosine 5-triphosphate + H+, proton + 4-Amino-5-hydroxymethyl-2-methylpyrimidine + 344.525 prot_Q5M731 => Adenosine 5-diphosphate + 4-Amino-2-methyl-5-(phosphooxymethyl)pyrimidine | chloroplast | 2.7.1.49 | At1g22940 | -
5-amino-1-(5-phospho-D-ribosyl)imidazole formate-lyase (decarboxylating, 4-amino-2-methyl-5-phosphomethylpyrimidine-forming) (reversible) | Formate + L-Methionine + H+, proton + CO + 4-Amino-2-methyl-5-(phosphooxymethyl)pyrimidine + 5'-Deoxyadenosine + 0.991049 prot_O82392 => 5-Aminoimidazole ribonucleotide + S-Adenosylmethionine | chloroplast | 4.1.99.17 | At2g29630 | -
5-amino-1-(5-phospho-D-ribosyl)imidazole formate-lyase (decarboxylating, 4-amino-2-methyl-5-phosphomethylpyrimidine-forming) | 5-Aminoimidazole ribonucleotide + S-Adenosylmethionine + 1.45132 prot_O82392 => Formate + L-Methionine + H+, proton + CO + 4-Amino-2-methyl-5-(phosphooxymethyl)pyrimidine + 5'-Deoxyadenosine | chloroplast | 4.1.99.17 | At2g29630 | -
NAD+:glycine ADP-D-ribosyltransferase (dehydroalanine-producing) | Glycine + H+, proton + [Protein]-L-cysteine + NAD+ + 1.22095 prot_Q38814 => 3 H2O, water + Nicotinamide + ADP-5-ethyl-4-methylthiazole-2-carboxylate + [Protein]-dehydroalanine | chloroplast | 2.4.2.60 | At5g54770 | -
thiamin hydrolase | H2O, water + Thiamine + 0.447799 prot_standard => H+, proton + 4-Amino-5-hydroxymethyl-2-methylpyrimidine + 5-(2-Hydroxyethyl)-4-methylthiazole | chloroplast | 3.5.99.2 | - | -
(reversible) | Adenosine 5-monophosphate + 2 H+, proton + 2-(2-Carboxy-4-methylthiazol-5-yl)ethyl phosphate + 0.730471 prot_Q38814 => H2O, water + ADP-5-ethyl-4-methylthiazole-2-carboxylate | chloroplast | - | At5g54770 | -
thiamin monophosphate phosphohydrolase | H2O, water + Thiamin monophosphate + 0.447799 prot_standard => Orthophosphate + Thiamine | chloroplast | 3.1.3.1, 3.1.3.100, 3.1.3.2 | - | -
ATP:thiamine diphosphotransferase | Adenosine 5-triphosphate + Thiamine + 0.447799 prot_standard => Adenosine 5-monophosphate + ThPP, Thiamine pyrophosphate + H+, proton | chloroplast | 2.7.6.2 | - | -
unknown reaction; added to make thiamine phostphate biosynthesis possible | H+, proton + [Protein]-dehydroalanine + Hydrosulfide + 0.447799 prot_standard => [Protein]-L-cysteine | chloroplast | - | - | -
R10711 | H2O, water + ADP-5-ethyl-4-methylthiazole-2-carboxylate + 1.21148 prot_Q38814 => Adenosine 5-monophosphate + 2 H+, proton + 2-(2-Carboxy-4-methylthiazol-5-yl)ethyl phosphate | chloroplast | - | At5g54770 | -
ATP:4-methyl-5-(2-hydroxyethyl)thiazole 2-phosphotransferase | Adenosine 5-triphosphate + 5-(2-Hydroxyethyl)-4-methylthiazole + 0.447799 prot_standard => Adenosine 5-diphosphate + H+, proton + 4-Methyl-5-(2-phosphooxyethyl)thiazole | chloroplast | 2.7.1.50 | - | -
ATP:4-amino-2-methyl-5-phosphomethylpyrimidine phosphotransferase | Adenosine 5-triphosphate + 4-Amino-2-methyl-5-(phosphooxymethyl)pyrimidine + 0.447799 prot_standard => Adenosine 5-diphosphate + 2 H+, proton + 4-Amino-5-hydroxymethyl-2-methylpyrimidine diphosphate | chloroplast | 2.7.4.7 | - | -
ATP:thiamin-phosphate phosphotransferase | Adenosine 5-triphosphate + Thiamin monophosphate + 0.447799 prot_standard => Adenosine 5-diphosphate + ThPP, Thiamine pyrophosphate | chloroplast | 2.7.4.16 | - | -
L-cysteine:[enzyme]-cysteine sulfurtransferase | Cysteine + [Enzyme]-cysteine + 0.779852 prot_G00199 => L-Alanine + [Enzyme]-S-sulfanylcysteine | chloroplast | 2.8.1.7 | ATTsu_0_1G17330 | -
L-cysteine:[enzyme]-cysteine sulfurtransferase (reversible) | L-Alanine + [Enzyme]-S-sulfanylcysteine + 0.779852 prot_G00199 => Cysteine + [Enzyme]-cysteine | chloroplast | 2.8.1.7 | ATTsu_0_1G17330 | -

Subsystem: Thiamine metabolism